bin7.fa_assembly.RAST.mdl (vicru93/Community-scale-metabolic-modelling-in-AD): Terpenoid backbone biosynthesis
Organism: an organism or community that the file does not name
10 reactions and 11 genes.
The model file names no subsystems; reactions are grouped by the subsystem or pathway that their identifiers have in BiGG, VMH, KEGG or MetaCyc, so a group may be only a fragment of its pathway.

reaction | equation | compartment | EC | gene rule | PMID
1-hydroxy-2-methyl-2-(E)-butenyl 4-diphosphate reductase (dmpp) | NADH + H+ + 1-Hydroxy-2-methyl-2-butenyl 4-diphosphate => H2O + NAD + DMAPP | cytosol | 1.17.1.2 | bin7.fa_assembly.RAST.CDS.1998 | -
Dimethylallyl-diphosphate:isopentenyl-diphosphate | Isopentenyldiphosphate + DMAPP => PPi + H+ + Geranyldiphosphate | cytosol | 2.5.1.1 | - | -
Geranyl-diphosphate:isopentenyl-diphosphate geranyltrans-transferase | Isopentenyldiphosphate + Geranyldiphosphate => PPi + H+ + Farnesyldiphosphate | cytosol | 2.5.1.10 | bin7.fa_assembly.RAST.CDS.18_mRNA and bin7.fa_assembly.RAST.CDS.18 | -
(2E,6E)-farnesyl-diphosphate:isopentenyl-diphosphate farnesyltranstransferase (adding 4 isopentenyl units) | 4 Isopentenyldiphosphate + Farnesyldiphosphate => 4 PPi + 4 H+ + all-trans-Heptaprenyl diphosphate | cytosol | 2.5.1.30 | bin7.fa_assembly.RAST.CDS.1006 and bin7.fa_assembly.RAST.CDS.1006_mRNA | -
isopentenyl-diphosphate:NAD(P)+ oxidoreductase | NADPH + H+ + 1-Hydroxy-2-methyl-2-butenyl 4-diphosphate => H2O + NADP + Isopentenyldiphosphate | cytosol | 1.17.1.2 | bin7.fa_assembly.RAST.CDS.1998 | -
(2E,6E)-farnesyl-diphosphate:isopentenyl-diphosphate cistransferase (adding 8 isopentenyl units) | 7 Isopentenyldiphosphate + trans,trans,cis-Geranylgeranyl diphosphate => 7 PPi + 7 H+ + Bactoprenyl diphosphate | cytosol | 2.5.1.31 | - | -
1-Deoxy-D-xylulose-5-phosphate isomeroreductase | NADPH + H+ + 1-deoxy-D-xylulose5-phosphate => NADP + 2-C-methyl-D-erythritol4-phosphate | cytosol | 1.1.1.267 | - | -
CTP: 2-C-Methyl-D-erythritol 4-phosphate cytidylyltransferase | CTP + 2-C-methyl-D-erythritol4-phosphate => PPi + 4--cytidine5-diphospho-2-C-methyl-D-erythritol | cytosol | 2.7.7.60 | bin7.fa_assembly.RAST.CDS.1481 and bin7.fa_assembly.RAST.CDS.1481_mRNA | -
ATP:4-(Cytidine 5'-diphospho)-2-C-methyl-D-erythritol 2-phosphotransferase | ATP + 4--cytidine5-diphospho-2-C-methyl-D-erythritol => ADP + H+ + 2-phospho-4--cytidine5-diphospho-2-C-methyl-D-erythritol | cytosol | 2.7.1.148 | bin7.fa_assembly.RAST.CDS.1304 and bin7.fa_assembly.RAST.CDS.1304_mRNA | -
2-Phospho-4-(cytidine 5'-diphospho)-2-C-methyl-D-erythritol CMP-lyase (cyclizing) | 2-phospho-4--cytidine5-diphospho-2-C-methyl-D-erythritol <=> CMP + 2-C-methyl-D-erythritol2-4-cyclodiphosphate | cytosol | 4.6.1.12 | bin7.fa_assembly.RAST.CDS.1480_mRNA and bin7.fa_assembly.RAST.CDS.1480 | -

Genes: bin7.fa_assembly.RAST.CDS.1480_mRNA, bin7.fa_assembly.RAST.CDS.1480, bin7.fa_assembly.RAST.CDS.1304, bin7.fa_assembly.RAST.CDS.1304_mRNA, bin7.fa_assembly.RAST.CDS.1998, bin7.fa_assembly.RAST.CDS.1481, bin7.fa_assembly.RAST.CDS.1481_mRNA, bin7.fa_assembly.RAST.CDS.18_mRNA, bin7.fa_assembly.RAST.CDS.18, bin7.fa_assembly.RAST.CDS.1006, bin7.fa_assembly.RAST.CDS.1006_mRNA